One subsystem of KBase model GCF_001402875.1, a genome-scale metabolic model of Blastochloris viridis: 5 reactions and 8 genes.
The model file names no subsystems; reactions are grouped by the subsystem or pathway that their identifiers have in BiGG, VMH, KEGG or MetaCyc, so a group may be only a fragment of its pathway.

1. Biotin synthase, EC 2.8.1.6
   S-Adenosyl-L-methionine + S + Dethiobiotin → L-Methionine + H+ + BIOT + 5'-Deoxyadenosine  (cytosol)
   Genes: BVIR_RS08005

2. 2C-methyl-D-erythritol 2,4 cyclodiphosphate dehydratase
   NADH + H+ + 2-C-methyl-D-erythritol2-4-cyclodiphosphate → H2O + NAD + 1-Hydroxy-2-methyl-2-butenyl 4-diphosphate  (cytosol)
   Genes: BVIR_RS00935

3. S-adenosylmethione:2-demethylmenaquinone methyltransferase
   S-Adenosyl-L-methionine + 2-Demethylmenaquinone 8 → S-Adenosyl-homocysteine + H+ + Menaquinone 8  (cytosol)
   Genes: BVIR_RS02755

4. Cobalt-precorrin-2 C(20)-methyltransferase, EC 2.1.1.151
   S-Adenosyl-L-methionine + 2 H+ + Cobalt-precorrin 2 ⇌ S-Adenosyl-homocysteine + Cobalt-precorrin 3  (cytosol)
   Genes: BVIR_RS08780

5. thiazole phosphate synthesis
   ATP + L-Tyrosine + L-Cysteine + 1-deoxy-D-xylulose5-phosphate → H2O + CO2 + PPi + AMP + L-Alanine + 2 H+ + 4-Methyl-5--2-phosphoethyl-thiazole + 4-Hydroxy-benzylalcohol  (cytosol)
   Genes: BVIR_RS15275 and BVIR_RS05550 and BVIR_RS09385 and BVIR_RS11075

Subsystem: Cofactor and Prosthetic Group Biosynthesis